Cardiolipin Biosynthesis CL(a-13:0/i-17:0/i-17:0/i-16:0)[rac] (SMP0453446)

Organism: Homo sapiens
Category: Metabolite Pathway / Metabolic

Summary
Cardiolipin (CL) is an important component of the inner mitochondrial membrane where it constitutes about 20% of the total lipid composition. It is essential for the optimal function of numerous enzymes that are involved in mitochondrial energy metabolism (Wikipedia). Cardiolipin biosynthesis occurs mainly in the mitochondria, but there also exists an alternative synthesis route for CDP-diacylglycerol that takes place in the endoplasmic reticulum. This second route may supplement this pathway. All membrane-localized enzymes are coloured dark green in the image. First, dihydroxyacetone phosphate (or glycerone phosphate) from glycolysis is used by the cytosolic enzyme glycerol-3-phosphate dehydrogenase [NAD(+)] to synthesize sn-glycerol 3-phosphate. Second, the mitochondrial outer membrane enzyme glycerol-3-phosphate acyltransferase esterifies an acyl-group to the sn-1 position of sn-glycerol 3-phosphate to form 1-acyl-sn-glycerol 3-phosphate (lysophosphatidic acid or LPA). Third, the enzyme 1-acyl-sn-glycerol-3-phosphate acyltransferase converts LPA into phosphatidic acid (PA or 1,2-diacyl-sn-glycerol 3-phosphate) by esterifying an acyl-group to the sn-2 position of the glycerol backbone. PA is then transferred to the inner mitochondrial membrane to continue cardiolipin synthesis. Fourth, magnesium-dependent phosphatidate cytidylyltransferase catalyzes the conversion of PA into CDP-diacylglycerol. Fifth, CDP-diacylglycerol--glycerol-3-phosphate 3-phosphatidyltransferase synthesizes phosphatidylglycerophosphate (PGP). Sixth, phosphatidylglycerophosphatase and protein-tyrosine phosphatase dephosphorylates PGP to form phosphatidylglycerol (PG). Last, cardiolipin synthase catalyzes the synthesis of cardiolipin by transferring a phosphatidyl group from a second CDP-diacylglycerol to PG. It requires a divalent metal cation cofactor.

References
PMID 16678169, PMID 21173190, PMID 22409430, PMID 18238778, PMID 24549054, PMID 7772607, PMID 14702039, PMID 17974005